Alanine and Aspartate Metabolism in an organism or community that the file does not name
Subsystem of SRR9219977.asm1 (Gibbons-Lab/2021_microbiome_course_data), a genome-scale metabolic model of an organism or community that the file does not name. It holds 5 reactions and 11 genes.
The model file names no subsystems; reactions are grouped by the subsystem or pathway that their identifiers have in BiGG, VMH, KEGG or MetaCyc, so a group may be only a fragment of its pathway.

- L-Alanine <=> D-Alanine in the cytosol. Alanine racemase (EC 5.1.1.1), encoded by k141_114_23 or k141_324_42.
- 2-Oxoglutarate + L-Alanine <=> L-Glutamate + Pyruvate in the cytosol. L-alanine transaminase (EC 2.6.1.2), encoded by k141_114_411 or k141_272_13.
- 2-Oxoglutarate + L-Aspartate <=> L-Glutamate + Oxaloacetate in the cytosol. Aspartate transaminase (EC 2.6.1.1), encoded by k141_114_39 or k141_114_411 or k141_253_260 or k141_272_13 or k141_448_249 or k141_448_299.
- L-Asparagine + H2O => L-Aspartate + Ammonium in the cytosol. L-asparaginase (EC 3.5.1.1, 3.5.1.38, 3.5.5.4), encoded by k141_114_322 or k141_253_211 or k141_277_68.
- L-Aspartate + ATP + L-Glutamine + H2O => AMP + L-Asparagine + L-Glutamate + H+ + Diphosphate in the cytosol. Asparagine synthase (glutamine-hydrolysing) (EC 6.3.5.4), encoded by k141_114_322.